One subsystem of Path2Models BMID000000140590, a genome-scale metabolic model of Methylobacterium extorquens (strain CM4 / NCIMB 13688): 3 reactions and 4 genes.
The model assigns no subsystems; reactions are grouped by the KEGG pathway of their KEGG reaction, so a group may be only a fragment of its pathway. Arrows are two-way because the pipeline did not curate directions.

1. L-Phenylalanine:2-oxoglutarate aminotransferase, EC 2.6.1.1, 2.6.1.24, 2.6.1.42, 2.6.1.5, 2.6.1.57, 2.6.1.58, 2.6.1.60, 2.6.1.7, 2.6.1.9
   2-oxoglutarate + L-phenylalanine <-> keto-phenylpyruvate + L-glutamate  (intracellular)
   Genes: Mchl_1874 or Mchl_2344

2. L-phenylalanine:pyruvate aminotransferase, EC 2.6.1.58
   pyruvate + L-phenylalanine <-> keto-phenylpyruvate + L-alanine zwitterion  (intracellular)
   Genes: Mchl_1874 or Mchl_2344

3. putrescine:putrescine 4-aminobutyltransferase (ammonia-forming), EC 2.5.1.44
   NH4(+) + sym-homospermidinium(3+) <-> 2 putrescine  (intracellular)
   Genes: Mchl_2317 or Mchl_5462

Genes: Mchl_1874, Mchl_2344, Mchl_2317, Mchl_5462

Subsystem: Tropane, piperidine and pyridine alkaloid biosynthesis